Organism: Bos taurus
Category: Metabolic

Summary
A triglyceride (TG, triacylglycerol, TAG, or triacylglyceride) is an ester derived from glycerol and three fatty acids. Triglycerides are the main constituents of body fat in humans and other animals, as well as vegetable fat. They are also present in the blood to enable the bidirectional transference of adipose fat and blood glucose from the liver, and are a major component of human skin oils (Wikipedia). De novo biosynthesis of triglycerides is also known as the phosphatidic acid pathway, and it is mainly associated with the liver and adipose tissue. All membrane-localized enzymes are coloured dark green in the image. First, dihydroxyacetone phosphate (or glycerone phosphate) from glycolysis is used by the cytosolic enzyme glycerol-3-phosphate dehydrogenase [NAD(+)] to synthesize sn-glycerol 3-phosphate. Second, the mitochondrial outer membrane enzyme glycerol-3-phosphate acyltransferase esterifies an acyl-group to the sn-1 position of sn-glycerol 3-phosphate to form 1-acyl-sn-glycerol 3-phosphate (lysophosphatidic acid or LPA). The next three steps are localized to the endoplasmic reticulum membrane. The enzyme 1-acyl-sn-glycerol-3-phosphate acyltransferase converts LPA into phosphatidic acid (1,2-diacyl-sn-glycerol 3-phosphate) by esterifying an acyl-group to the sn-2 position of the glycerol backbone. Next, magnesium-dependent phosphatidate phosphatase catalyzes the conversion of phosphatidic acid into diacylglycerol. Last, the enzyme diacylglycerol O-acyltransferase synthesizes triacylglycerol from diacylglycerol and a fatty acyl-CoA.

Proteins
Glycerol-3-phosphate dehydrogenase [NAD(+)], cytoplasmic (GPD1, Q5EA88); Dihydroxyacetone phosphate acyltransferase (GNPAT, A4IF87); Lipin 1 (LPIN1, E1BPE8); Diacylglycerol O-acyltransferase 1 (DGAT1, Q8MK44); 1-acyl-sn-glycerol-3-phosphate acyltransferase alpha (AGPAT1, Q95JH2)

Metabolites
Coenzyme A; DG(10:0/12:0/0:0); Decanoyl-CoA; Dihydroxyacetone phosphate; Glycerol 3-phosphate; Hydrogen Ion; Isoheptadecanoyl-CoA; LPA(10:0/0:0); Lauroyl-CoA; NAD; NADH; PA(10:0/12:0); Phosphate; TG(10:0/12:0/i-17:0); Water

Reactions and transport
1. NADH + Dihydroxyacetone phosphate + Hydrogen Ion => NAD + Glycerol 3-phosphate; catalysed by Glycerol-3-phosphate dehydrogenase [NAD(+)], cytoplasmic (GPD1)
2. Decanoyl-CoA + Glycerol 3-phosphate => Coenzyme A + LPA(10:0/0:0); catalysed by Dihydroxyacetone phosphate acyltransferase (GNPAT)
3. Transport: LPA(10:0/0:0) [Mitochondrial Outer Membrane] => LPA(10:0/0:0) [Endoplasmic Reticulum Membrane]
4. Lauroyl-CoA + LPA(10:0/0:0) => Coenzyme A + PA(10:0/12:0); catalysed by 1-acyl-sn-glycerol-3-phosphate acyltransferase alpha (AGPAT1)
5. PA(10:0/12:0) + Water => DG(10:0/12:0/0:0) + Phosphate; catalysed by Lipin 1 (LPIN1)
6. Isoheptadecanoyl-CoA + DG(10:0/12:0/0:0) => Coenzyme A + TG(10:0/12:0/i-17:0); catalysed by Diacylglycerol O-acyltransferase 1 (DGAT1)

Linked pathways
Glycolysis via Dihydroxyacetone phosphate

Pathway: De Novo Triacylglycerol Biosynthesis TG(10:0/12:0/i-17:0) (SMP0108568, PW109610)